Cardiolipin Biosynthesis CL(16:0/18:2(9Z,12Z)/22:6(4Z,7Z,10Z,13Z,16Z,19Z)/22:5(7Z,10Z,13Z,16Z,19Z)) (SMP0206664)

Organism: Homo sapiens
Category: Metabolite Pathway / Metabolic

Description
Cardiolipin (CL) is an important component of the inner mitochondrial membrane where it constitutes about 20% of the total lipid composition. It is essential for the optimal function of numerous enzymes that are involved in mitochondrial energy metabolism (Wikipedia). Cardiolipin biosynthesis occurs mainly in the mitochondria, but there also exists an alternative synthesis route for CDP-diacylglycerol that takes place in the endoplasmic reticulum. This second route may supplement this pathway. All membrane-localized enzymes are coloured dark green in the image. First, dihydroxyacetone phosphate (or glycerone phosphate) from glycolysis is used by the cytosolic enzyme glycerol-3-phosphate dehydrogenase [NAD(+)] to synthesize sn-glycerol 3-phosphate. Second, the mitochondrial outer membrane enzyme glycerol-3-phosphate acyltransferase esterifies an acyl-group to the sn-1 position of sn-glycerol 3-phosphate to form 1-acyl-sn-glycerol 3-phosphate (lysophosphatidic acid or LPA). Third, the enzyme 1-acyl-sn-glycerol-3-phosphate acyltransferase converts LPA into phosphatidic acid (PA or 1,2-diacyl-sn-glycerol 3-phosphate) by esterifying an acyl-group to the sn-2 position of the glycerol backbone. PA is then transferred to the inner mitochondrial membrane to continue cardiolipin synthesis. Fourth, magnesium-dependent phosphatidate cytidylyltransferase catalyzes the conversion of PA into CDP-diacylglycerol. Fifth, CDP-diacylglycerol--glycerol-3-phosphate 3-phosphatidyltransferase synthesizes phosphatidylglycerophosphate (PGP). Sixth, phosphatidylglycerophosphatase and protein-tyrosine phosphatase dephosphorylates PGP to form phosphatidylglycerol (PG). Last, cardiolipin synthase catalyzes the synthesis of cardiolipin by transferring a phosphatidyl group from a second CDP-diacylglycerol to PG. It requires a divalent metal cation cofactor.

Proteins
Glycerol-3-phosphate dehydrogenase [NAD(+)], cytoplasmic (GPD1, P21695); 1-Acyl-sn-glycerol-3-phosphate acyltransferase epsilon (AGPAT5, Q9NUQ2); Phosphatidate cytidylyltransferase 2 (CDS2, O95674); CDP-diacylglycerol--glycerol-3-phosphate 3-phosphatidyltransferase, mitochondrial (PGS1, Q32NB8); Phosphatidylglycerophosphatase and protein-tyrosine phosphatase 1 (PTPMT1, Q8WUK0); Cardiolipin synthase (CRLS1, Q9UJA2); Glycerol-3-phosphate acyltransferase

Genes in the diagram
GPAM

Metabolites
CDP-DG(16:0/18:2(9Z,12Z)); CDP-DG(22:6(4Z,7Z,10Z,13Z,16Z,19Z)/22:5(7Z,10Z,13Z,16Z,19Z)); Coenzyme A; Cytidine monophosphate; Cytidine triphosphate; Dihydroxyacetone phosphate; Glycerol 3-phosphate; Hydrogen Ion; Linoleoyl-CoA; LysoPA(16:0/0:0); NAD; NADH; PA(16:0/18:2(9Z,12Z)); PG(16:0/16:0); PGP(16:0/18:2(9Z,12Z)); Phosphate; Pyrophosphate; Water

Reactions among these elements
1. Dihydroxyacetone phosphate + NADH => Glycerol 3-phosphate + NAD; enzyme: Glycerol-3-phosphate dehydrogenase [NAD(+)], cytoplasmic (GPD1)
2. LysoPA(16:0/0:0) + Linoleoyl-CoA => PA(16:0/18:2(9Z,12Z)) + Coenzyme A; enzyme: 1-Acyl-sn-glycerol-3-phosphate acyltransferase epsilon (AGPAT5)
3. Cytidine triphosphate + PA(16:0/18:2(9Z,12Z)) => Pyrophosphate + CDP-DG(16:0/18:2(9Z,12Z)); enzyme: Phosphatidate cytidylyltransferase 2 (CDS2)
4. CDP-DG(16:0/18:2(9Z,12Z)) + Glycerol 3-phosphate => PGP(16:0/18:2(9Z,12Z)) + Cytidine monophosphate; enzyme: CDP-diacylglycerol--glycerol-3-phosphate 3-phosphatidyltransferase, mitochondrial (PGS1)

References
PMID 16678169, PMID 21173190, PMID 22409430, PMID 18238778, PMID 16460752, PMID 24549054, PMID 7772607, PMID 14702039, PMID 17974005